Cardiolipin Biosynthesis CL(16:0/22:6(4Z,7Z,10Z,13Z,16Z,19Z)/18:2(9Z,12Z)/18:0) (SMP0282521)

Organism: Mus musculus
Category: Metabolite Pathway / Metabolic

Reactions among these elements:
1. Dihydroxyacetone phosphate + NADH => Glycerol 3-phosphate + NAD; enzyme: Glycerol-3-phosphate dehydrogenase [NAD(+)], cytoplasmic (Gpd1)
2. LysoPA(16:0/0:0) + Docosahexaenoyl-CoA => PA(16:0/22:6(4Z,7Z,10Z,13Z,16Z,19Z)) + Coenzyme A; enzyme: 1-Acyl-sn-glycerol-3-phosphate acyltransferase epsilon (Agpat5)
3. Cytidine triphosphate + PA(16:0/22:6(4Z,7Z,10Z,13Z,16Z,19Z)) => Pyrophosphate + CDP-DG(16:0/22:6(4Z,7Z,10Z,13Z,16Z,19Z)); enzyme: Phosphatidate cytidylyltransferase 2 (Cds2)
4. CDP-DG(16:0/22:6(4Z,7Z,10Z,13Z,16Z,19Z)) + Glycerol 3-phosphate => PGP(16:0/22:6(4Z,7Z,10Z,13Z,16Z,19Z)) + Cytidine monophosphate; enzyme: CDP-diacylglycerol--glycerol-3-phosphate 3-phosphatidyltransferase, mitochondrial (Pgs1)

Proteins:
Glycerol-3-phosphate dehydrogenase [NAD(+)], cytoplasmic (Gpd1, P13707); Glycerol-3-phosphate dehydrogenase [NAD(+)], cytoplasmic (Gpd1, Q5DTS5); 1-Acyl-sn-glycerol-3-phosphate acyltransferase epsilon (Agpat5, Q9D1E8); 1-acyl-sn-glycerol-3-phosphate acyltransferase epsilon (Agpat5, Q8CGN6); Phosphatidate cytidylyltransferase 2 (Cds2, Q99L43); Phosphatidate cytidylyltransferase 2 (Cds2, Q6NSU1); CDP-diacylglycerol--glycerol-3-phosphate 3-phosphatidyltransferase, mitochondrial (Pgs1, Q8BHF7); CDP-diacylglycerol--glycerol-3-phosphate 3-phosphatidyltransferase, mitochondrial (Pgs1, Q8R4R7); Phosphatidylglycerophosphatase and protein-tyrosine phosphatase 1 (Ptpmt1, Q66GT5); Phosphatidylglycerophosphatase and protein-tyrosine phosphatase 1 (Ptpmt1, Q9D622); Glycerol-3-phosphate acyltransferase; Cardiolipin synthase

Genes in the diagram:
Gpam, Crls1

Metabolites:
CDP-DG(16:0/22:6(4Z,7Z,10Z,13Z,16Z,19Z)); CDP-DG(18:2(9Z,12Z)/18:0); Coenzyme A; Cytidine monophosphate; Cytidine triphosphate; Dihydroxyacetone phosphate; Docosahexaenoyl-CoA; Glycerol 3-phosphate; Hydrogen Ion; LysoPA(16:0/0:0); NAD; NADH; PA(16:0/22:6(4Z,7Z,10Z,13Z,16Z,19Z)); PG(16:0/16:0); PGP(16:0/22:6(4Z,7Z,10Z,13Z,16Z,19Z)); Phosphate; Pyrophosphate; Water

Summary:
Cardiolipin (CL) is an important component of the inner mitochondrial membrane where it constitutes about 20% of the total lipid composition. It is essential for the optimal function of numerous enzymes that are involved in mitochondrial energy metabolism (Wikipedia). Cardiolipin biosynthesis occurs mainly in the mitochondria, but there also exists an alternative synthesis route for CDP-diacylglycerol that takes place in the endoplasmic reticulum. This second route may supplement this pathway. All membrane-localized enzymes are coloured dark green in the image. First, dihydroxyacetone phosphate (or glycerone phosphate) from glycolysis is used by the cytosolic enzyme glycerol-3-phosphate dehydrogenase [NAD(+)] to synthesize sn-glycerol 3-phosphate. Second, the mitochondrial outer membrane enzyme glycerol-3-phosphate acyltransferase esterifies an acyl-group to the sn-1 position of sn-glycerol 3-phosphate to form 1-acyl-sn-glycerol 3-phosphate (lysophosphatidic acid or LPA). Third, the enzyme 1-acyl-sn-glycerol-3-phosphate acyltransferase converts LPA into phosphatidic acid (PA or 1,2-diacyl-sn-glycerol 3-phosphate) by esterifying an acyl-group to the sn-2 position of the glycerol backbone. PA is then transferred to the inner mitochondrial membrane to continue cardiolipin synthesis. Fourth, magnesium-dependent phosphatidate cytidylyltransferase catalyzes the conversion of PA into CDP-diacylglycerol. Fifth, CDP-diacylglycerol--glycerol-3-phosphate 3-phosphatidyltransferase synthesizes phosphatidylglycerophosphate (PGP). Sixth, phosphatidylglycerophosphatase and protein-tyrosine phosphatase dephosphorylates PGP to form phosphatidylglycerol (PG). Last, cardiolipin synthase catalyzes the synthesis of cardiolipin by transferring a phosphatidyl group from a second CDP-diacylglycerol to PG. It requires a divalent metal cation cofactor.

References:
PMID 3027100, PMID 3755721, PMID 3015943, PMID 1721057, PMID 16682971, PMID 16141072